Vitamin B6 metabolism - Polaribacter sp. MED152
KEGG pathway pom00750
Organism: Polaribacter sp. MED152 (Prokaryotes > Bacteria > Bacteroidota > Polaribacter)
Derived from the reference map by orthology, which does not show that the pathway is active here.
Class: Metabolism > Metabolism of cofactors and vitamins

## Reactions
  2-Oxo-3-hydroxy-4-phosphobutanoate <=> O-Phospho-4-hydroxy-L-threonine. O-Phospho-4-hydroxy-L-threonine + 2-Oxoglutarate <=> 2-Oxo-3-hydroxy-4-phosphobutanoate + L-Glutamate (R05085, EC 2.6.1.52). Catalysed by phosphoserine aminotransferase: serC (MED152_01510).
  3-Amino-2-oxopropyl phosphate => Pyridoxine phosphate. 3-Amino-2-oxopropyl phosphate + 1-Deoxy-D-xylulose 5-phosphate <=> Pyridoxine phosphate + Orthophosphate + 2 H2O (R05838, EC 2.6.99.2). Catalysed by pyridoxine 5-phosphate synthase: pdxJ (MED152_07185).
  Pyridoxine phosphate => Pyridoxal phosphate. Pyridoxine phosphate + Oxygen <=> Hydrogen peroxide + Pyridoxal phosphate (R00278, EC 1.4.3.5). Catalysed by pyridoxamine 5'-phosphate oxidase: pdxH (MED152_04580).
  O-Phospho-4-hydroxy-L-threonine => 4-Hydroxy-L-threonine. O-Phospho-4-hydroxy-L-threonine + H2O <=> 4-Hydroxy-L-threonine + Orthophosphate (R05086, EC 4.2.3.1). Catalysed by threonine synthase: thrC (MED152_10180).
  Pyridoxine <=> Pyridoxal. Pyridoxine + Oxygen <=> Pyridoxal + Hydrogen peroxide (R01711, EC 1.4.3.5). Catalysed by pyridoxamine 5'-phosphate oxidase: pdxH.
  Pyridoxamine phosphate => Pyridoxal phosphate. Pyridoxamine phosphate + H2O + Oxygen <=> Pyridoxal phosphate + Ammonia + Hydrogen peroxide (R00277, EC 1.4.3.5). Catalysed by pyridoxamine 5'-phosphate oxidase: pdxH.
  Pyridoxamine <=> Pyridoxal. Pyridoxamine + H2O + Oxygen <=> Pyridoxal + Ammonia + Hydrogen peroxide (R01710, EC 1.4.3.5). Catalysed by pyridoxamine 5'-phosphate oxidase: pdxH.
